NAD de novo biosynthesis III in an organism or community that the file does not name
Subsystem of Oscillatoria-nigro-viridis (paromita98/RECONSTRUCTION-OF-GENOME-SCALE-METABOLIC-MODEL), a genome-scale metabolic model of an organism or community that the file does not name. It holds 6 reactions and 2 genes.

- ATP + Nicotinamide ribonucleotide ⇌ PPi + NAD in the cytosol. ATP:nicotinamide-nucleotide adenylyltransferase (EC 2.7.7.18), no gene assigned.
- Iminoaspartate + Glycerone-phosphate → 2 H2O + Phosphate + Quinolinate in the cytosol. glycerone phosphate:iminosuccinate alkyltransferase (cyclizing) (EC 2.5.1.72), encoded by NC_019729_1_881736_880801.
- H+ + PRPP + Quinolinate → PPi + CO2 + Nicotinate ribonucleotide in the cytosol. Nicotinate-nucleotide:pyrophosphate phosphoribosyltransferase (carboxylating) (EC 2.4.2.19), no gene assigned.
- ATP + Nicotinate ribonucleotide ⇌ PPi + Deamido-NAD in the cytosol. ATP:nicotinamide-nucleotide adenylyltransferase (EC 2.7.7.18), no gene assigned.
- NH3 + ATP + Deamido-NAD → PPi + 2 H+ + NAD + AMP in the cytosol. deamido-NAD+:ammonia ligase (AMP-forming) (EC 6.3.5.1), encoded by NC_019729_1_7153598_7151868.
- H2O + ATP + L-Glutamine + Deamido-NAD → PPi + 2 H+ + NAD + L-Glutamate + AMP in the cytosol. Deamido-NAD+:L-glutamine amido-ligase (AMP-forming) (EC 6.3.5.1), encoded by NC_019729_1_7153598_7151868.